AGORA2 Salmonella enterica subsp enterica serovar Enteritidis str 561362 1 1: Nucleotide interconversion
Organism: Salmonella enterica subsp enterica serovar Enteritidis str 561362 1 1
75 reactions and 42 genes.

reaction | equation | compartment | EC | gene rule | PMID
2,3-Cyclic UMP 3-nucleotidohydrolase | 2,3-cyclic UMP(1-) + Water => 3-UMP(2-) + proton | cytosol | 3.1.4.16 | SEEE6211_RS27750 | -
2,3-Cyclic CMP 3-nucleotidohydrolase | 2,3-Cyclic CMP + Water => 3-cmp + proton | cytosol | 3.1.4.16 | SEEE6211_RS27750 | -
2,3-Cyclic AMP 3-nucleotidohydrolase | 2,3-Cyclic AMP + Water => 3-AMP(2-) + proton | cytosol | 3.1.4.16 | SEEE6211_RS27750 | -
2,3-Cyclic GMP 3-nucleotidohydrolase | 2,3-Cyclic GMP + Water => 3-GMP + proton | cytosol | 3.1.4.16 | SEEE6211_RS27750 | -
Adenylate Kinase | AMP + ATP <=> 2 ADP | cytosol | 2.7.4.3 | 984217.3.4498_17.peg | -
adenylate kinase (Inorganic triphosphate) | AMP + triphosphate(5-) <=> ADP + Diphosphate | cytosol | 2.7.4.3 | SEEE6211_RS45405 | -
Adentylate Kinase (GTP) | AMP + GTP <=> ADP + GDP | cytosol | 2.7.4.10, 2.7.4.4 | 984217.3.4498_17.peg | -
Adenylate Cyclase | ATP => 3,5-cyclic AMP(1-) + Diphosphate | cytosol | 4.6.1.1 | (SEEE6211_RS37655 or SEEE6211_RS36710) or (SEEE6211_RS37655 or SEEE6211_RS36710) | -
ADPribose Diphosphatase | ADPribose + Water => AMP + 2 proton + alpha-D-Ribose 5-phosphate | cytosol | 3.6.1.13 | SEEE6211_RS36630 | -
AMP nucleosidase | AMP + Water => Adenine + alpha-D-Ribose 5-phosphate | cytosol | 3.2.2.4 | SEEE6211_RS29720 | -
Purine-Nucleoside Phosphorylase (Adenosine) | Adenosine + hydrogenphosphate <=> Adenine + alpha-D-Ribose 1-phosphate | cytosol | 2.4.2.1 | SEEE6211_RS40335 or SEEE6211_RS31555 | -
Purine-Nucleoside Phosphorylase (Xanthosine) | hydrogenphosphate + xanthosine <=> alpha-D-Ribose 1-phosphate + Xanthine | cytosol | 2.4.2.-, 2.4.2.1 | SEEE6211_RS40335 or SEEE6211_RS31555 | -
Ap4A hydrolase | P(1),P(4)-bis(5-adenosyl) tetraphosphate(4-) + Water => 2 ADP + 2 proton | cytosol | 3.6.1.41 | SEEE6211_RS26410 | -
3, 5-Bisphosphate Nucleotidase | Water + adenosine 3,5-bismonophosphate(4-) => AMP + hydrogenphosphate | cytosol | 3.1.3.7, 3.1.3.97 | SEEE6211_RS27755 | -
ATPcytidine 5-Phosphotransferase | ATP + Cytidine => ADP + CMP + proton | cytosol | 2.7.1.213, 2.7.1.48 | SEEE6211_RS30295 | -
cytidine kinase (GTP) | Cytidine + GTP => CMP + GDP + proton | cytosol | 2.7.1.213, 2.7.1.48 | SEEE6211_RS30295 | -
Cytidylate Kinase (CMP) | ATP + CMP <=> ADP + CDP | cytosol | 2.7.4.14, 2.7.4.25 | SEEE6211_RS33085 | -
adenylate kinase (CTP) | AMP + CTP <=> ADP + CDP | cytosol | - | 984217.3.4498_17.peg | -
Nucleoside-Diphosphate Kinase (ATP:CDP) | ATP + CDP <=> ADP + CTP | cytosol | 2.7.4.6 | SEEE6211_RS32065 | -
dCTP deaminase | CTP + Water + proton => Ammonium + UTP | cytosol | 3.5.4.13 | SEEE6211_RS30290 | -
CTP Synthase (NH3) | ATP + Ammonium + UTP => ADP + CTP + 2 proton + hydrogenphosphate | cytosol | 6.3.4.2 | SEEE6211_RS35440 | -
ribonucleoside-triphosphate reductase (CTP) | CTP + Reduced thioredoxin => dCTP + Water + Oxidized thioredoxin | cytosol | 1.17.4.2 | SEEE6211_RS27895 | -
adenylate kinase (dCTP) | AMP + dCTP <=> ADP + dCDP | cytosol | - | 984217.3.4498_17.peg | -
Cytidylate Kinase (dCMP) | ATP + dCMP <=> ADP + dCDP | cytosol | 2.7.4.13, 2.7.4.14, 2.7.4.25 | SEEE6211_RS33085 | -
Nucleoside-Diphosphate Kinase (ATP:dCDP) | ATP + dCDP <=> ADP + dCTP | cytosol | 2.7.4.6 | SEEE6211_RS32065 | -
dCTP deaminase | dCTP + Water + proton => dUTP + Ammonium | cytosol | 3.5.4.13 | SEEE6211_RS30290 | -
adenylate kinase (dUTP) | AMP + dUTP <=> ADP + dUDP | cytosol | - | 984217.3.4498_17.peg | -
Nucleoside-Diphosphate Kinase (ATP:dUDP) | ATP + dUDP <=> ADP + dUTP | cytosol | 2.7.4.6 | SEEE6211_RS32065 | -
UTPcytidine 5-phosphotransferase | Cytidine + UTP => CMP + proton + UDP | cytosol | 2.7.1.48 | SEEE6211_RS30295 | -
Nucleoside-Diphosphate Kinase (ATP:UDP) | ATP + UDP <=> ADP + UTP | cytosol | 2.7.4.6 | 984217.3.1636_16.peg | -
ribonucleoside-triphosphate reductase (UTP) | Reduced thioredoxin + UTP => dUTP + Water + Oxidized thioredoxin | cytosol | 1.17.4.2 | SEEE6211_RS27895 | -
Uridine triphosphate:AMP phosphotransferase | AMP + UTP <=> ADP + UDP | cytosol | 2.7.4.10 | 984217.3.4498_17.peg | -
Ribonucleoside-Diphosphate Reductase (CDP) | CDP + Reduced thioredoxin => dCDP + Water + Oxidized thioredoxin | cytosol | 1.17.4.1 | SEEE6211_RS26605 or (SEEE6211_RS42875 and SEEE6211_RS42865 and SEEE6211_RS42870) or SEEE6211_RS26610 | -
Deoxyguanylate Kinase (dGMP:ATP) | ATP + dGMP <=> ADP + dGDP | cytosol | 2.7.4.12, 2.7.4.13, 2.7.4.8 | SEEE6211_RS38190 | -
adenylate kinase (dGTP) | AMP + dGTP <=> ADP + dGDP | cytosol | - | 984217.3.4498_17.peg | -
Nucleoside-Diphosphate Kinase (ATP:dGDP) | ATP + dGDP <=> ADP + dGTP | cytosol | 2.7.4.6 | SEEE6211_RS32065 | -
Deoxyuridine Kinase (ATP:Deoxyuridine) | ATP + Deoxyuridine => ADP + dUMP + proton | cytosol | 2.7.1.145, 2.7.1.21 | SEEE6211_RS42265 | -
Thymidylate Synthase | dUMP + 5,10-Methylenetetrahydrofolate => 7,8-Dihydrofolate + dTMP | cytosol | 2.1.1.45 | 984217.3.2422_20.peg | -
DTMP Kinase | ATP + dTMP => ADP + dTDP | cytosol | 2.7.4.12, 2.7.4.13, 2.7.4.9 | SEEE6211_RS28235 | -
adenylate kinase (dTTP) | AMP + dTTP <=> ADP + dTDP | cytosol | - | 984217.3.4498_17.peg | -
Nucleoside-Diphosphate Kinase (ATP:dTDP) | ATP + dTDP <=> ADP + dTTP | cytosol | 2.7.4.6 | SEEE6211_RS32065 | -
Deoxyuridine Phosphorylase | Deoxyuridine + hydrogenphosphate <=> 2-Deoxy-D-ribose 1-phosphate + uracil | cytosol | 2.4.2.1, 2.4.2.2, 2.4.2.3, 2.4.2.4 | SEEE6211_RS40335 | -
guanosine-5-triphosphate,3-diphosphate diphosphatase | Guanosine 3-diphosphate 5-triphosphate + Water => proton + hydrogenphosphate + Guanosine 3,5-bis(diphosphate) | cytosol | 3.6.1.40 | SEEE6211_RS37530 | -
guanosine-3,5-bis(diphosphate) 3-diphosphatase | Water + Guanosine 3,5-bis(diphosphate) => GDP + Diphosphate | cytosol | 3.1.7.2 | SEEE6211_RS38180 or SEEE6211_RS35485 | -
Inosine hydrolase | Water + Inosine => Hypoxanthine + D-ribose | cytosol | 3.2.2.8 | SEEE6211_RS40715 | -
Nucleoside-Diphosphate Kinase (ATP:GDP) | ATP + GDP <=> ADP + GTP | cytosol | 2.7.4.6 | SEEE6211_RS32065 | -
5-Nucleotidase (dAMP) | dAMP(2-) + Water => 2-deoxyadenosine + hydrogenphosphate | cytosol | 3.1.3.5, 3.1.3.89 | SEEE6211_RS24585 or SEEE6211_RS40620 | -
Deoxyadenosine Deaminase | 2-deoxyadenosine + Water + proton => Deoxyinosine + Ammonium | cytosol | 3.5.4.4 | SEEE6211_RS40765 | -
5-Nucleotidase (AMP) | AMP + Water => Adenosine + hydrogenphosphate | cytosol | 3.1.3.5 | SEEE6211_RS40620 or SEEE6211_RS24585 | -
5-Nucleotidase (dGMP) | dGMP + Water => Deoxyguanosine + hydrogenphosphate | cytosol | 3.1.3.5, 3.1.3.89 | SEEE6211_RS24585 or SEEE6211_RS40620 | -
Ribonucleoside-Diphosphate Reductase (ADP) | ADP + Reduced thioredoxin => dADP + Water + Oxidized thioredoxin | cytosol | 1.17.4.1 | SEEE6211_RS26605 or (SEEE6211_RS42870 and SEEE6211_RS42865 and SEEE6211_RS42875) or SEEE6211_RS26610 | -
adenylate kinase (dATP) | AMP + dATP <=> ADP + dADP | cytosol | - | 984217.3.4498_17.peg | -
guanylate kinase (GMPdATP) | dATP + GMP <=> dADP + GDP | cytosol | 2.7.4.8 | SEEE6211_RS38190 | -
Nucleoside-Diphosphate Kinase (ATP:dADP) | ATP + dADP <=> ADP + dATP | cytosol | 2.7.4.6 | SEEE6211_RS32065 | -
ATP:AMP Phosphotransferase Ec:2.7.4.11 | ATP + dAMP(2-) <=> ADP + dADP | cytosol | 2.7.4.11 | SEEE6211_RS45405 | -
Ribonucleoside-Diphosphate Reductase (GDP) | GDP + Reduced thioredoxin => dGDP + Water + Oxidized thioredoxin | cytosol | 1.17.4.1 | SEEE6211_RS26605 or (SEEE6211_RS42875 and SEEE6211_RS42865 and SEEE6211_RS42870) or SEEE6211_RS26610 | -
Ribonucleoside-Diphosphate Reductase (UDP) | Reduced thioredoxin + UDP => dUDP + Water + Oxidized thioredoxin | cytosol | 1.17.4.1 | SEEE6211_RS26605 or (SEEE6211_RS42875 and SEEE6211_RS42865 and SEEE6211_RS42870) or SEEE6211_RS26610 | -
ribonucleoside-triphosphate reductase (ATP) | ATP + Reduced thioredoxin => dATP + Water + Oxidized thioredoxin | cytosol | 1.17.4.2 | SEEE6211_RS27895 | -
ribonucleoside-triphosphate reductase (GTP) | GTP + Reduced thioredoxin => dGTP + Water + Oxidized thioredoxin | cytosol | 1.17.4.2 | SEEE6211_RS27895 | -
Sulfate Adenylyltransferase | ATP + proton + sulfate => 5-adenylyl sulfate(2-) + Diphosphate | cytosol | 2.7.7.4 | 984217.3.2342_9.peg or 984217.3.2343_10.peg | -
Adenylyl-Sulfate Kinase | 5-adenylyl sulfate(2-) + ATP => ADP + proton + Phosphoadenosine phosphosulfate | cytosol | 2.7.1.25 | 984217.3.2341.peg | -
Thymidine Kinase (ATP:Thymidine) | ATP + Thymidine => ADP + dTMP + proton | cytosol | 2.7.1.145, 2.7.1.21 | SEEE6211_RS42265 | -
uridylate kinase (UMP) | ATP + UMP => ADP + UDP | cytosol | 2.7.4.22 | - | -
Adenylosuccinate Synthase | L-aspartate + GTP + IMP => N6-(1,2-Dicarboxyethyl)-AMP + GDP + 2 proton + hydrogenphosphate | cytosol | 6.3.4.4 | 984217.3.672.peg | -
ITPcytidine 5-phosphotransferase | Cytidine + ITP(3-) => CMP + proton + IDP(3-) | cytosol | 2.7.4.14 | SEEE6211_RS33085 | -
Nucleoside-Diphosphate Kinase (ATP:IDP) | ATP + IDP(3-) <=> ADP + ITP(3-) | cytosol | 2.7.4.6 | SEEE6211_RS32065 | -
Guanylate Kinase (GMP:ATP) | ATP + GMP <=> ADP + GDP | cytosol | 2.7.4.8 | SEEE6211_RS38190 | -
GMP Reductase | GMP + 2 proton + Nicotinamide adenine dinucleotide phosphate - reduced => IMP + Nicotinamide adenine dinucleotide phosphate + Ammonium | cytosol | 1.7.1.7 | 984217.3.367.peg | -
IMP Dehydrogenase | Water + IMP + Nicotinamide adenine dinucleotide => proton + Nicotinamide adenine dinucleotide - reduced + Xanthosine 5-phosphate | cytosol | 1.1.1.205 | 984217.3.1618_19.peg | -
GMP Synthase | ATP + L-glutamine + Water + Xanthosine 5-phosphate => AMP + L-glutamate + GMP + 2 proton + Diphosphate | cytosol | 6.3.5.2 | 984217.3.1619_17.peg | -
5-Nucleotidase (GMP) | GMP + Water => Guanosine + hydrogenphosphate | cytosol | 3.1.3.5 | SEEE6211_RS24585 or SEEE6211_RS40620 | -
Guanosine ribohydrolase | Guanosine + Water => Guanine + D-ribose | cytosol | 3.2.2.1 | SEEE6211_RS40715 | -
guanosine kinase | ATP + Guanosine => ADP + GMP + proton | cytosol | 2.7.1.73 | SEEE6211_RS45390 | -
5-Nucleotidase (XMP) | Water + Xanthosine 5-phosphate => hydrogenphosphate + xanthosine | cytosol | 3.1.3.5 | SEEE6211_RS24585 or SEEE6211_RS40620 | -
Xanthosine hydrolase | Water + xanthosine => D-ribose + Xanthine | cytosol | 3.2.2.8 | SEEE6211_RS40715 | -